One subsystem of SRR9220169.asm1 (Gibbons-Lab/2021_microbiome_course_data), a genome-scale metabolic model of an organism or community that the file does not name: 14 reactions and 8 genes.
The model file names no subsystems; reactions are grouped by the subsystem or pathway that their identifiers have in BiGG, VMH, KEGG or MetaCyc, so a group may be only a fragment of its pathway.

1. 3  nucleotidase  3  AMP, EC 3.1.3.6
   3 AMP + H2O <=> Adenosine + Phosphate  (cytosol)
   Genes: k141_29_267

2. 3  nucleotidase  3  UMP, EC 3.1.3.6
   3 UMP + H2O <=> Phosphate + Uridine  (cytosol)
   Genes: k141_29_267

3. 3  nucleotidase  3  cMP, EC 3.1.3.6
   3 CMP + H2O <=> Cytidine + Phosphate  (cytosol)
   Genes: k141_29_267

4. 3  nucleotidase  guanosine 3  phosphate, EC 3.1.3.6
   Guanosine 3 phosphate + H2O <=> Guanosine + Phosphate  (cytosol)
   Genes: k141_29_267

5. Deoxycytidine kinase, EC 2.7.1.145, 2.7.1.213, 2.7.1.74
   ATP + Deoxycytidine => ADP + DCMP + H+  (cytosol)
   Genes: k141_28_79

6. Deoxyinosine kinase
   ATP + Deoxyinosine => ADP + DIMP C10H12N4O7P + H+  (cytosol)
   Genes: k141_28_26

7. NAD kinase  GTP, EC 2.7.1.23
   GTP + Nicotinamide adenine dinucleotide => GDP + H+ + Nicotinamide adenine dinucleotide phosphate  (cytosol)
   Genes: k141_37_114

8. NAD kinase  dATP, EC 2.7.1.23
   DATP + Nicotinamide adenine dinucleotide => DADP + H+ + Nicotinamide adenine dinucleotide phosphate  (cytosol)
   Genes: k141_37_114

9. NAD kinase  dGTP, EC 2.7.1.23
   DGTP + Nicotinamide adenine dinucleotide => DGDP + H+ + Nicotinamide adenine dinucleotide phosphate  (cytosol)
   Genes: k141_37_114

10. NAD kinase  dCTP, EC 2.7.1.23
   DCTP + Nicotinamide adenine dinucleotide => DCDP + H+ + Nicotinamide adenine dinucleotide phosphate  (cytosol)
   Genes: k141_37_114

11. NAD kinase  dTTP, EC 2.7.1.23
   DTTP + Nicotinamide adenine dinucleotide => DTDP + H+ + Nicotinamide adenine dinucleotide phosphate  (cytosol)
   Genes: k141_37_114

12. Phosphoribosylformylglycinamidine synthase, EC 6.3.5.3
   ATP + N2-Formyl-N1-(5-phospho-D-ribosyl)glycinamide + L-Glutamine + H2O => ADP + 2-(Formamido)-N1-(5-phospho-D-ribosyl)acetamidine + L-Glutamate + 2 H+ + Phosphate  (cytosol)
   Genes: k141_51_35 and k141_51_36 and k141_51_37

13. Phosphoribosylaminoimidazole synthetase, EC 6.3.3.1
   ATP + 2-(Formamido)-N1-(5-phospho-D-ribosyl)acetamidine => ADP + 5-amino-1-(5-phospho-D-ribosyl)imidazole + H+ + Phosphate  (cytosol)
   Genes: k141_51_39

14. Uricase, EC 1.7.3.3
   2 H2O + O2 + Urate => Allantoin + CO2 + Hydrogen peroxide  (cytosol)

Genes: k141_29_267, k141_28_79, k141_28_26, k141_37_114, k141_51_39, k141_51_35, k141_51_36, k141_51_37

Subsystem: Nucleotides and nucleic acids